Amino acids and related molecules in an organism or community that the file does not name
Subsystem of bin_101 (msysbio/microbetag), a genome-scale metabolic model of an organism or community that the file does not name. It holds 12 reactions and 10 genes.
The model file names no subsystems; reactions are grouped by the subsystem or pathway that their identifiers have in BiGG, VMH, KEGG or MetaCyc, so a group may be only a fragment of its pathway.

reaction | equation | compartment | EC | gene rule | PMID
DAAOP: D alanyl aminopeptidase | D-Alanyl-D-alanine + H2O => 2 D-Alanine | extracellular space | 3.4.13.22 | c_000000003123_70174_70998__ | -
DHAD3: Dihydroxy acid dehydratase  2 3 dihydroxy 3 methylpentanoate | (R)-2,3-Dihydroxy-3-methylpentanoate => R 2 Oxo 3 methylpentanoate + H2O | cytosol | - | c_000000004947_18218_19897__ | -
ILEDHr: Isoleucine dehydrogenase | H2O + L-Isoleucine + NAD+ <=> R 2 Oxo 3 methylpentanoate + H+ + NADH + Ammonium | cytosol | 1.4.1.20, 1.4.1.9 | - | -
IG3PS_1: Imidazole glycerol 3 phosphate synthase | L-Glutamine + 5-[(5-phospho-1-deoxyribulos-1-ylamino)methylideneamino]-1-(5-phosphoribosyl)imidazole-4-carboxamide => 5-Amino-1-(5-Phospho-D-ribosyl)imidazole-4-carboxamide + D-erythro-1-(Imidazol-4-yl)glycerol 3-phosphate + L-Glutamate + H+ | cytosol | 2.4.2.-, 4.1.3.- | c_000000002415_57974_58558__ or c_000000002415_59256_60014__ | -
IGPDH_1: Imidazoleglycerol phosphate dehydratase | D-erythro-1-(Imidazol-4-yl)glycerol 3-phosphate => H2O + 3-(Imidazol-4-yl)-2-oxopropyl phosphate | cytosol | 4.2.1.19 | c_000000002415_57450_57977__ | -
HSTPTr: Histidinol phosphate transaminase | L-Glutamate + 3-(Imidazol-4-yl)-2-oxopropyl phosphate <=> 2-Oxoglutarate + L-Histidinol phosphate | cytosol | 2.6.1.9 | c_000000002415_57974_58558__ | -
IZPN_1: Imidazolonepropionase | 4-Imidazolone-5-propanoate + H2O => N-Formimidoyl-L-glutamate | cytosol | 3.5.2.7 | c_000000001810_68597_69784__ | -
MMSDHir: Methylmalonate semialdehyde dehydrogenase  acylating | CoA + S Methylmalonate semialdehyde + NAD+ => CO2 + NADH + Propanoyl-CoA | cytosol | - | c_000000004018_31065_32534__ | -
OCBT_1: Ornithine carbamoyltransferase | Carbamoyl phosphate + L Ornithine <=> L-Citrulline + H+ + Phosphate | cytosol | 2.1.3.3 | c_000000011028_20527_21441__ | -
SALADC2: Sulfinoalanine decarboxylase | L-Cysteate + H+ => CO2 + Taurine | cytosol | 4.1.1.15, 4.1.1.29 | - | -
METSR_S1: L methionine S oxide reductase  trdrd | L Methionine S oxide + Reduced thioredoxin => H2O + L-Methionine + Oxidized thioredoxin | cytosol | 1.8.4.13, 1.8.4.14 | c_000000002768_43489_44568__ or c_000000004142_40988_42043__ | -
METSR_S2: L methionine S oxide reductase  H2O2 | Hydrogen peroxide + L-Methionine => H2O + L Methionine S oxide | cytosol | - | c_000000004142_40988_42043__ | -